A KEGG organism pathway
Organism: Vibrio cholerae O1 M66-2 (Prokaryotes > Bacteria > other Gammaproteobacteria > Vibrio)
The steps and any description are KEGG's general ones. This genome's genes are matched to them by orthology.

[Genes]
  dnaN (VCM66_0013): DNA polymerase III, beta chain [K02338; EC 2.7.7.7]
  recF (VCM66_0014): recF protein [K03629]
  polI (VCM66_0108): DNA polymerase I [K02335; EC 2.7.7.7]
  VCM66_0284: putative DNA polymerase III, epsilon subunit [K02342; EC 2.7.7.7]
  priB (VCM66_0351): primosomal replication protein N [K02686]
  ssb (VCM66_0382): single-strand binding protein [K03111]
  recA (VCM66_0501): recA protein [K03553]
  holD (VCM66_0614): DNA polymerase III, psi subunit [K02344; EC 2.7.7.7]
  holA (VCM66_0909): DNA polymerase III, delta subunit [K02340; EC 2.7.7.7]
  dnaZX (VCM66_1009): DNA polymerase III, gamma/tau subunits [K02343; EC 2.7.7.7]
  recR (VCM66_1011): recombination protein RecR [K06187]
  VCM66_1245: putative DNA polymerase III, epsilon subunit [K02342; EC 2.7.7.7]
  ruvB (VCM66_1768): Holliday junction DNA helicase RuvB [K03551; EC 5.6.2.4]
  ruvA (VCM66_1769): Holliday junction DNA helicase RuvA [K03550]
  ruvC (VCM66_1770): crossover junction endodeoxyribonuclease RuvC [K01159; EC 3.1.21.10]
  priC (VCM66_1780): primosomal replication protein N'' [K04067]
  holB (VCM66_1939): DNA polymerase III, delta prime subunit [K02341; EC 2.7.7.7]
  dnaQ (VCM66_2156): DNA polymerase III, epsilon subunit [K02342; EC 2.7.7.7]
  dnaE (VCM66_2168): DNA polymerase III, alpha subunit [K02337; EC 2.7.7.7]
  recD (VCM66_2242): exodeoxyribonuclease V, 67 kDa subunit [K03581; EC 3.1.11.5]
  recB (VCM66_2243): exodeoxyribonuclease V, 135 kDa subunit [K03582; EC 3.1.11.5]
  recC (VCM66_2245): exodeoxyribonuclease V, 125 kDa subunit [K03583; EC 3.1.11.5]
  recJ (VCM66_2340): single-stranded-DNA-specific exonuclease RecJ [K07462; EC 3.1.-.-]
  recO (VCM66_2382): DNA repair protein RecO [K03584]
  holC (VCM66_2424): DNA polymerase III, chi subunit [K02339; EC 2.7.7.7]
  priA (VCM66_2598): primosomal protein N' [K04066; EC 5.6.2.4]
  recG (VCM66_2631): ATP-dependent DNA helicase RecG [K03655; EC 5.6.2.4]

This pathway is Homologous recombination - Vibrio cholerae O1 M66-2.
KEGG pathway vcm03440
Class: Genetic Information Processing > Replication and repair

Homologous recombination (HR) is essential for the accurate repair of DNA double-strand breaks (DSBs), potentially lethal lesions. HR takes place in the late S-G2 phase of the cell cycle and involves the generation of a single-stranded region of DNA, followed by strand invasion, formation of a Holliday junction, DNA synthesis using the intact strand as a template, branch migration and resolution. It is investigated that RecA/Rad51 family proteins play a central role. The breast cancer susceptibility protein Brca2 and the RecQ helicase BLM (Bloom syndrome mutated) are tumor suppressors that maintain genome integrity, at least in part, through HR.
